Serotonin and melatonin biosynthesis in Homo sapiens
Subsystem of blankName (saracardoso/Metabolic_Models), a genome-scale metabolic model of Homo sapiens. It holds 13 reactions and 29 genes.

- O2 + tetrahydrobiopterin + tryptophan → 4alpha-hydroxytetrahydrobiopterin + 5-hydroxy-L-tryptophan in the cytosol. MAR04537 (EC 1.14.16.4), encoded by TPH1 or TPH2. KEGG R07213; MetaNetX MNXR107187.
- 5-hydroxy-L-tryptophan + H+ → CO2 + serotonin in the cytosol. MAR04545 (EC 4.1.1.28), encoded by DDC. PMID 11513473. Rhea 18534, 18533; KEGG R02701; MetaNetX MNXR107676, MNXR95078.
- acetyl-CoA + serotonin → CoA + H+ + N-acetyl-serotonin in the cytosol. MAR04546 (EC 2.3.1.87), encoded by AANAT. KEGG R02911.
- N-acetyl-serotonin + SAM → H+ + melatonin + SAH in the cytosol. MAR04547 (EC 2.1.1.4), encoded by ASMT. KEGG R03130.
- 6-hydroxymelatonin + H+ ⇌ hydroxide + melatonin in the cytosol. MAR04548 (EC 1.14.14.1), encoded by CYP1B1 or CYP1A1 or CYP1A2. PMID 12044950. KEGG R03629; MetaNetX MNXR103669, MNXR108309.
- hydroxide + melatonin → melatonin radical in the cytosol. MAR04552, no gene assigned. PMID 12044950. Closed in the default model.
- melatonin + O2 → formyl-N-acetyl-5-methoxykynurenamine in the cytosol. MAR04550 (EC 1.13.11.52), encoded by IDO1 or IDO2. PMID 12044950, 12044950. KEGG R03628; MetaNetX MNXR101457, MNXR108308. Closed in the default model.
- H2O + O2 + serotonin → 5-hydroxyindoleacetaldehyde + H+ + H2O2 + NH3 in the cytosol. MAR04558 (EC 1.4.3.4), encoded by MAOB or MAOA. KEGG R02908; MetaNetX MNXR95082. Closed in the default model.
- 5-hydroxyindoleacetaldehyde + H2O + NAD+ → 5-hydroxyindoleacetate + 2 H+ + NADH in the cytosol. MAR04559 (EC 1.2.1.3), encoded by ALDH3A2 or ALDH2 or ALDH1B1 or ALDH9A1 or ALDH7A1. PMID 8155713, 8605195. KEGG R04903; MetaNetX MNXR109205, MNXR95081.
- 5-hydroxyindoleacetaldehyde + H2O + O2 → 5-hydroxyindoleacetate + H+ + H2O2 in the cytosol. MAR04560 (EC 1.2.3.1), encoded by AOX1. PMID 11569919, 16143537. KEGG R04904; MetaNetX MNXR109206, MNXR95080. Closed in the default model.
- 5-hydroxyindoleacetaldehyde + H+ + NADPH ⇌ 5-hydroxytryptophol + NADP+ in the cytosol. MAR04561 (EC 1.1.1.1), encoded by ADHFE1 or ADH6 or ADH1A or ADH7 or ADH1B or ADH5 or ADH4 or ADH1C. PMID 10336614, 10336614, 10336614. MetaNetX MNXR103537.
- 5-hydroxytryptophol + SAM → 5-methoxytryptophol + H+ + SAH in the cytosol. MAR04563 (EC 2.1.1.6), encoded by COMT or LRRC51 or TOMT. PMID 7743212, 11821057. MetaNetX MNXR103698.
- cyclic-3-hydroxymelatonin + H2O → hydroxide + melatonin radical in the cytosol. MAR04553, no gene assigned. PMID 12044950. Closed in the default model.